Cardiolipin Biosynthesis CL(a-13:0/a-13:0/i-14:0/a-13:0)[rac] (SMP0356301)

Organism: Homo sapiens
Category: Metabolite Pathway / Metabolic

Description
Cardiolipin (CL) is an important component of the inner mitochondrial membrane where it constitutes about 20% of the total lipid composition. It is essential for the optimal function of numerous enzymes that are involved in mitochondrial energy metabolism (Wikipedia). Cardiolipin biosynthesis occurs mainly in the mitochondria, but there also exists an alternative synthesis route for CDP-diacylglycerol that takes place in the endoplasmic reticulum. This second route may supplement this pathway. All membrane-localized enzymes are coloured dark green in the image. First, dihydroxyacetone phosphate (or glycerone phosphate) from glycolysis is used by the cytosolic enzyme glycerol-3-phosphate dehydrogenase [NAD(+)] to synthesize sn-glycerol 3-phosphate. Second, the mitochondrial outer membrane enzyme glycerol-3-phosphate acyltransferase esterifies an acyl-group to the sn-1 position of sn-glycerol 3-phosphate to form 1-acyl-sn-glycerol 3-phosphate (lysophosphatidic acid or LPA). Third, the enzyme 1-acyl-sn-glycerol-3-phosphate acyltransferase converts LPA into phosphatidic acid (PA or 1,2-diacyl-sn-glycerol 3-phosphate) by esterifying an acyl-group to the sn-2 position of the glycerol backbone. PA is then transferred to the inner mitochondrial membrane to continue cardiolipin synthesis. Fourth, magnesium-dependent phosphatidate cytidylyltransferase catalyzes the conversion of PA into CDP-diacylglycerol. Fifth, CDP-diacylglycerol--glycerol-3-phosphate 3-phosphatidyltransferase synthesizes phosphatidylglycerophosphate (PGP). Sixth, phosphatidylglycerophosphatase and protein-tyrosine phosphatase dephosphorylates PGP to form phosphatidylglycerol (PG). Last, cardiolipin synthase catalyzes the synthesis of cardiolipin by transferring a phosphatidyl group from a second CDP-diacylglycerol to PG. It requires a divalent metal cation cofactor.

Proteins
Glycerol-3-phosphate dehydrogenase [NAD(+)], cytoplasmic (GPD1, P21695); 1-Acyl-sn-glycerol-3-phosphate acyltransferase epsilon (AGPAT5, Q9NUQ2); Phosphatidate cytidylyltransferase 2 (CDS2, O95674); CDP-diacylglycerol--glycerol-3-phosphate 3-phosphatidyltransferase, mitochondrial (PGS1, Q32NB8); Phosphatidylglycerophosphatase and protein-tyrosine phosphatase 1 (PTPMT1, Q8WUK0); Cardiolipin synthase (CRLS1, Q9UJA2); Glycerol-3-phosphate acyltransferase

Genes in the diagram
GPAM

Metabolites
Anteisotridecanoyl-CoA; CDP-DG(a-13:0/a-13:0); CDP-DG(i-14:0/a-13:0); Coenzyme A; Cytidine monophosphate; Cytidine triphosphate; Dihydroxyacetone phosphate; Glycerol 3-phosphate; Hydrogen Ion; LysoPA(a-13:0/0:0); NAD; NADH; PA(a-13:0/a-13:0); PG(16:0/16:0); PGP(a-13:0/a-13:0); Phosphate; Pyrophosphate; Water

Reactions among these elements
1. Dihydroxyacetone phosphate + NADH => Glycerol 3-phosphate + NAD; enzyme: Glycerol-3-phosphate dehydrogenase [NAD(+)], cytoplasmic (GPD1)
2. Anteisotridecanoyl-CoA + Glycerol 3-phosphate => Coenzyme A + LysoPA(a-13:0/0:0); enzyme: Glycerol-3-phosphate acyltransferase (GPAM)
3. LysoPA(a-13:0/0:0) + Anteisotridecanoyl-CoA => PA(a-13:0/a-13:0) + Coenzyme A; enzyme: 1-Acyl-sn-glycerol-3-phosphate acyltransferase epsilon (AGPAT5)
4. Cytidine triphosphate + PA(a-13:0/a-13:0) => Pyrophosphate + CDP-DG(a-13:0/a-13:0); enzyme: Phosphatidate cytidylyltransferase 2 (CDS2)
5. CDP-DG(a-13:0/a-13:0) + Glycerol 3-phosphate => PGP(a-13:0/a-13:0) + Cytidine monophosphate; enzyme: CDP-diacylglycerol--glycerol-3-phosphate 3-phosphatidyltransferase, mitochondrial (PGS1)

References
PMID 16678169, PMID 21173190, PMID 22409430, PMID 18238778, PMID 16460752, PMID 24549054, PMID 7772607, PMID 14702039, PMID 17974005